De Novo Triacylglycerol Biosynthesis TG(16:1(9Z)/22:0/24:0) (SMP0089775, PW090795)

Organism: Rattus norvegicus
Category: Metabolic

Reactions
1. NADH + Dihydroxyacetone phosphate + Hydrogen Ion => NAD + Glycerol 3-phosphate; catalysed by Glycerol-3-phosphate dehydrogenase [NAD(+)], cytoplasmic (Gpd1l)
2. Palmitoleyl-CoA + Glycerol 3-phosphate => Coenzyme A + LPA(16:1(9Z)/0:0); catalysed by Glycerol-3-phosphate acyltransferase 2, mitochondrial (Gpat2)
3. Transport: LPA(16:1(9Z)/0:0) [Mitochondrial Outer Membrane] => LPA(16:1(9Z)/0:0) [Endoplasmic Reticulum Membrane]
4. LPA(16:1(9Z)/0:0) + Docosanoyl-CoA => Coenzyme A + PA(16:1(9Z)/22:0); catalysed by 1-acylglycerol-3-phosphate O-acyltransferase 1
5. Water + PA(16:1(9Z)/22:0) => DG(16:1(9Z)/22:0/0:0) + Phosphate; catalysed by Lipin 2
6. Tetracosanoyl-CoA + DG(16:1(9Z)/22:0/0:0) => Coenzyme A + TG(16:1(9Z)/22:0/24:0); catalysed by Diacylglycerol O-acyltransferase (Dgat1)

Linked pathways
Glycolysis via Dihydroxyacetone phosphate

Proteins
Glycerol-3-phosphate dehydrogenase [NAD(+)] (Gpd1l, D3ZAP9); Glycerol-3-phosphate acyltransferase 2, mitochondrial (Gpat2, D3ZI76); 1-acylglycerol-3-phosphate O-acyltransferase 1; Lipin 2; Diacylglycerol O-acyltransferase 1 (Dgat1, Q9ERM3)

Metabolites
Coenzyme A; DG(16:1(9Z)/22:0/0:0); Dihydroxyacetone phosphate; Docosanoyl-CoA; Glycerol 3-phosphate; Hydrogen Ion; LPA(16:1(9Z)/0:0); NAD; NADH; PA(16:1(9Z)/22:0); Palmitoleyl-CoA; Phosphate; TG(16:1(9Z)/22:0/24:0); Tetracosanoyl-CoA; Water

Description
A triglyceride (TG, triacylglycerol, TAG, or triacylglyceride) is an ester derived from glycerol and three fatty acids. Triglycerides are the main constituents of body fat in humans and other animals, as well as vegetable fat. They are also present in the blood to enable the bidirectional transference of adipose fat and blood glucose from the liver, and are a major component of human skin oils (Wikipedia). De novo biosynthesis of triglycerides is also known as the phosphatidic acid pathway, and it is mainly associated with the liver and adipose tissue. All membrane-localized enzymes are coloured dark green in the image. First, dihydroxyacetone phosphate (or glycerone phosphate) from glycolysis is used by the cytosolic enzyme glycerol-3-phosphate dehydrogenase [NAD(+)] to synthesize sn-glycerol 3-phosphate. Second, the mitochondrial outer membrane enzyme glycerol-3-phosphate acyltransferase esterifies an acyl-group to the sn-1 position of sn-glycerol 3-phosphate to form 1-acyl-sn-glycerol 3-phosphate (lysophosphatidic acid or LPA). The next three steps are localized to the endoplasmic reticulum membrane. The enzyme 1-acyl-sn-glycerol-3-phosphate acyltransferase converts LPA into phosphatidic acid (1,2-diacyl-sn-glycerol 3-phosphate) by esterifying an acyl-group to the sn-2 position of the glycerol backbone. Next, magnesium-dependent phosphatidate phosphatase catalyzes the conversion of phosphatidic acid into diacylglycerol. Last, the enzyme diacylglycerol O-acyltransferase synthesizes triacylglycerol from diacylglycerol and a fatty acyl-CoA.